# Cysteine and methionine metabolism - Marinomonas sp. THO17
KEGG pathway math00270
Organism: Marinomonas sp. THO17 (Prokaryotes > Bacteria > other Gammaproteobacteria > Marinomonas)
Derived from the reference map by orthology, which does not show that the pathway is active here.
Only part of this genome's gene assignments is listed here.
Class: Metabolism > Amino acid metabolism

[Cysteine biosynthesis, serine => cysteine (module M00021, complete in this genome)]
1) L-Serine <=> O-Acetyl-L-serine. L-Serine + Acetyl-CoA <=> O-Acetyl-L-serine + CoA (R00586, EC 2.3.1.30). Catalysed by serine O-acetyltransferase: cysE (THO17_14390).
2) O-Acetyl-L-serine + Hydrogen sulfide => L-Cysteine. O-Acetyl-L-serine + Hydrogen sulfide <=> L-Cysteine + Acetate (R00897, EC 2.5.1.47). Catalysed by cysteine synthase: cysK (THO17_06890).

[Methionine biosynthesis, aspartate => homoserine => methionine (module M00017, partly present)]
1) L-Aspartate => 4-Phospho-L-aspartate. ATP + L-Aspartate <=> ADP + 4-Phospho-L-aspartate (R00480, EC 2.7.2.4). Catalysed by aspartate kinase: THO17_16240, THO17_31340.
2) 4-Phospho-L-aspartate => L-Aspartate 4-semialdehyde. L-Aspartate 4-semialdehyde + Orthophosphate + NADP+ <=> 4-Phospho-L-aspartate + NADPH + H+ (R02291, EC 1.2.1.11). Catalysed by aspartate-semialdehyde dehydrogenase: asd (THO17_02840).
3) L-Aspartate 4-semialdehyde <=> L-Homoserine. Reaction R01773 or R01775.
4) L-Homoserine <=> O-Succinyl-L-homoserine. Reaction R01777.
5) O-Succinyl-L-homoserine => L-Cystathionine. O-Succinyl-L-homoserine + L-Cysteine <=> L-Cystathionine + Succinate (R03260, EC 2.5.1.48). Catalysed by cystathionine gamma-synthase: megL (THO17_28540).
6) From the product of step 3: L-Homoserine => O-Phospho-L-homoserine. Reaction R01771.
7) O-Phospho-L-homoserine => L-Cystathionine. Reaction R13363.
8) L-Cystathionine => L-Homocysteine. Reaction R01286.
9) L-Homocysteine => L-Methionine. 5-Methyltetrahydrofolate + L-Homocysteine <=> Tetrahydrofolate + L-Methionine (R00946, EC 2.1.1.13). Catalysed by 5-methyltetrahydrofolate--homocysteine methyltransferase: metH (THO17_03930). Alternatively: 5-Methyltetrahydropteroyltri-L-glutamate + L-Homocysteine <=> Tetrahydropteroyltri-L-glutamate + L-Methionine (R04405, EC 2.1.1.14). Catalysed by 5-methyltetrahydropteroyltriglutamate--homocysteine methyltransferase: THO17_13670.

[Methionine degradation (module M00035, partly present)]
1) L-Methionine => S-Adenosyl-L-methionine. Orthophosphate + Diphosphate + S-Adenosyl-L-methionine <=> ATP + L-Methionine + H2O (R00177, EC 2.5.1.6). Catalysed by S-adenosylmethionine synthetase: metK (THO17_24140).
2) S-Adenosyl-L-methionine => S-Adenosyl-L-homocysteine. S-Adenosyl-L-methionine + DNA cytosine <=> S-Adenosyl-L-homocysteine + 5-Methylcytosine in DNA (R04858, EC 2.1.1.37). Catalysed by DNA (cytosine-5)-methyltransferase 1: dcm (THO17_10630).
3) S-Adenosyl-L-homocysteine => L-Homocysteine. Reaction R00192.
4) L-Serine + L-Homocysteine => L-Cystathionine. Reaction R01290.

[Further reactions]
- 5'-Methylthioadenosine => 5-Methylthio-D-ribose. 5'-Methylthioadenosine + H2O <=> Adenine + 5-Methylthio-D-ribose (R01401, EC 3.2.2.9). Catalysed by adenosylhomocysteine nucleosidase: mtnN (THO17_24210).
- 5'-Methylthioadenosine => S-Methyl-5-thio-D-ribose 1-phosphate. 5'-Methylthioadenosine + Orthophosphate <=> Adenine + S-Methyl-5-thio-D-ribose 1-phosphate (R01402, EC 2.4.2.28). Catalysed by purine-nucleoside/S-methyl-5'-thioadenosine phosphorylase / adenosine deaminase: pgeF (THO17_15880).
- S-Adenosyl-L-homocysteine => S-Ribosyl-L-homocysteine. S-Adenosyl-L-homocysteine + H2O <=> S-Ribosyl-L-homocysteine + Adenine (R00194, EC 3.2.2.9). Catalysed by adenosylhomocysteine nucleosidase: mtnN.
- O-Acetyl-L-homoserine => L-Homocysteine. O-Acetyl-L-homoserine + Thiosulfate + Thioredoxin + H+ <=> L-Homocysteine + Sulfite + Thioredoxin disulfide + Acetate (R02026). Catalysed by cystathionine gamma-synthase: megL.
- O-Acetyl-L-homoserine => L-Cystathionine. O-Acetyl-L-homoserine + L-Cysteine <=> L-Cystathionine + Acetate (R03217, EC 2.5.1.48). Catalysed by cystathionine gamma-synthase: megL.
- O-Succinyl-L-homoserine => 2-Oxobutanoate. O-Succinyl-L-homoserine + H2O <=> 2-Oxobutanoate + Succinate + Ammonia (R00999, EC 2.5.1.48). Catalysed by cystathionine gamma-synthase: megL.
- 2-Oxobutanoate <=> (S)-2-Aminobutanoate. (S)-2-Aminobutanoate + 2-Oxoglutarate <=> 2-Oxobutanoate + L-Glutamate (R10991, EC 2.6.1.42). Catalysed by branched-chain amino acid aminotransferase: ilvE (THO17_35470).
- (S)-2-Aminobutanoate => gamma-L-Glutamyl-L-2-aminobutyrate. ATP + L-Glutamate + (S)-2-Aminobutanoate <=> ADP + Orthophosphate + gamma-L-Glutamyl-L-2-aminobutyrate (R10993, EC 6.3.2.2). Catalysed by glutamate---cysteine ligase: gshA (THO17_28400).
- O-Succinyl-L-homoserine => L-Homocysteine. O-Succinyl-L-homoserine + Hydrogen sulfide <=> L-Homocysteine + Succinate (R01288, EC 2.5.1.48). Catalysed by cystathionine gamma-synthase: megL.
- O-Phospho-L-serine <=> 3-Phosphonooxypyruvate. O-Phospho-L-serine + 2-Oxoglutarate <=> 3-Phosphonooxypyruvate + L-Glutamate (R04173, EC 2.6.1.52). Catalysed by phosphoserine aminotransferase: serC (THO17_10240).
- O-Phospho-L-serine => L-Cysteine. O-Phospho-L-serine + Hydrogen sulfide <=> L-Cysteine + Orthophosphate (R07274, EC 2.5.1.47). Catalysed by cysteine synthase: cysK.
- O-Acetyl-L-serine => S-Sulfo-L-cysteine. O-Acetyl-L-serine + Thiosulfate <=> S-Sulfo-L-cysteine + Acetate (R03132, EC 2.5.1.144). Catalysed by S-sulfo-L-cysteine synthase (O-acetyl-L-serine-dependent): cysM (THO17_31720).

[Modules complete in this genome]
- Cysteine biosynthesis, serine => cysteine (M00021)
